reduced_model_S2 (LewisLabUCSD/iCHO3K): THIAMINE METABOLISM
Organism: an organism or community that the file does not name
5 reactions and 2 genes.

- h2o + thiamine diphosphate => H+ + phosphate + thiamin monophosphate in the mitochondrion. thiamin pyrophosphatase, mitochondrial (EC 3.6.1, 3.6.1.-, 3.6.1.15), no gene assigned.
- h2o + thiamin monophosphate => phosphate + thiamin in the cytosol. thiamin phosphatase (EC 3.1.3.2), no gene assigned.
- atp c10h12n5o13p3 + thiamin => amp c10h12n5o7p + H+ + thiamine diphosphate in the cytosol. Thiamin pyrophosphokinase (EC 2.7.6.2), encoded by Tpk1.
- atp c10h12n5o13p3 + thiamine diphosphate => adp c10h12n5o10p2 + thiamin triphosphate c12h16n4o10p3s in the cytosol. thiamine-diphosphate kinase (EC 2.7.4.15, 2.7.6.2), no gene assigned.
- h2o + thiamin triphosphate c12h16n4o10p3s => H+ + phosphate + thiamine diphosphate in the cytosol. thiamine-triphosphatase (EC 3.6.1.28), encoded by Thtpa.

Genes: Thtpa, Tpk1